Pathway: Two-component system - Leptospira biflexa serovar Patoc Patoc 1 (Ames)
KEGG pathway lbf02020
Organism: Leptospira biflexa serovar Patoc Patoc 1 (Ames) (Prokaryotes > Bacteria > Spirochaetota > Leptospira)
Projected from a reference pathway through KEGG orthologs, so not all of it need apply to this organism.
Class: Environmental Information Processing > Signal transduction

Interactions and regulation (reference wiring, genes placed by orthology):
  LBF_0384 [creC] activates LBF_0383 [creB] by phosphorylation.
  Nitrogen is linked to LBF_1603 [ntrY] (relation type not given).
  LBF_1603 [ntrY] activates LBF_1604 [ntrX] by phosphorylation.
  LBF_1604 [ntrX] induces expression of LBF_0547 [nifA].
  The complex of cheA/cheA-1/LBF_0887 [cheA] + LBF_0574 [aer] group (LBF_0574 [aer], LBF_0109 [mcp], LBF_0889 [mcp], LBF_1045 [mcp], LBF_1183 [mcp], LBF_1434 [mcp], LBF_1455 [mcp], LBF_1531 [mcp], LBF_2023 [mcp], LBF_2218 [mcp], LBF_2365 [mcp], LBF_2755 [mcp], LBF_4180 [mcp], LBF_4186 [mcp], LBF_4187 [mcp]) + cheW-1 group (cheW-1, cheW-2, cheW, LBF_0888 [cheW]) activates cheY group (cheY, LBF_0883 [cheY], LBF_0884 [cheY], LBF_2252 [cheY], LBF_2322 [cheY]) and cheB/LBF_0886 [cheB]/LBF_1528 [cheB] by phosphorylation.
  cheB/LBF_0886 [cheB]/LBF_1528 [cheB] inhibits LBF_0574 [aer] group by demethylation.
  cheR activates LBF_0574 [aer] group by methylation.
  Oxygen is linked to LBF_0093 [fixL] (relation type not given).

Genes:
  LBF_1062: Phosphodiesterase I [K01113; EC 3.1.3.1]
  [EC:3.1.3.1]
  pstS (LBF_3050): PstS ABC-type phosphate transport system protein [K02040]
  LBF_0878: Trypsin-like serine protease [K04771; EC 3.4.21.107]
  LBF_0384: Signal transduction histidine kinase [K07641; EC 2.7.13.3]
  LBF_0383: Sensor protein of a two-component response regulator [K07663]
  LBF_4170: Conserved hypothetical protein [K07796]
  acrA (LBF_4169): Membrane-fusion protein [K07798]
  LBF_4168: Cation efflux protein [K07787]
  flaB1 (LBF_1538): Endoflagellar filament core protein [K02406]
  flgL-1 (LBF_1817): Endoflagellar hook-filament protein [K02406]
  flaB-2 (LBF_2077): Endoflagellar filament core protein [K02406]
  LBF_0912: RNA polymerase sigma subunit [K02405]
  motA-1 (LBF_0191): Endoflagellar motor protein [K02556]
  motA-2 (LBF_2746): Endoflagellar motor protein [K02556]
  ctaA (LBF_2605): Cytochrome oxidase assembly protein [K02259; EC 1.17.99.9]
  dnaA (LBF_0004): Chromosomal replication initiator protein [K02313]
  ddpX (LBF_3060): D-alanyl-D-alanine dipeptidase [K08641; EC 3.4.13.22]
  vanW (LBF_3061): Vancomycin B-type resistance protein [K18346]
  LBF_0138: Conserved hypothetical protein [K13533; EC 2.7.13.3]
  citE (LBF_2364): Citrate lyase, beta subunit [K01644; EC 4.1.3.34]
  csrA (LBF_3098): Carbon storage regulator protein [K03563]
  glnD (LBF_3271): [Protein-PII] uridylyltransferase [K00990; EC 2.7.7.59]
  glnA (LBF_1365): Glutamate--ammonia ligase [K01915; EC 6.3.1.2]
  LBF_1603: Sensor histidine kinase of a two component response regulator [K13598; EC 2.7.13.3]
  LBF_1604: Response regulator of a two component response regulator [K13599]
  LBF_0547: Transcriptional regulator [K02584]
  paaJ-5 (LBF_0577): Acetyl-CoA acetyltransferase [K00626; EC 2.3.1.9]
  paaJ-2 (LBF_3287): Acetyl-CoA acetyltransferase [K00626; EC 2.3.1.9]
  rpoN (LBF_1600): DNA-directed RNA polymerase sigma-54 subunit [K03092]
  cheR (LBF_1711): Methyltransferase of chemotaxis protein [K00575; EC 2.1.1.80]
  LBF_0109: Methyl-accepting chemotaxis protein [K03406]
  LBF_0889: Methyl-accepting chemotaxis protein [K03406]
  LBF_1045: Methyl-accepting chemotaxis protein [K03406]
  LBF_1183: Methyl-accepting chemotaxis protein [K03406]
  LBF_1434: Methyl-accepting chemotaxis protein [K03406]
  LBF_1455: Methyl-accepting chemotaxis protein [K03406]
  LBF_1531: Methyl-accepting chemotaxis protein [K03406]
  LBF_2023: Methyl-accepting chemotaxis protein [K03406]
  LBF_2218: Methyl-accepting chemotaxis protein [K03406]
  LBF_2365: Methyl-accepting chemotaxis protein [K03406]
  LBF_2755: Methyl-accepting chemotaxis protein [K03406]
  LBF_4180: Methyl-accepting chemotaxis protein [K03406]
  LBF_4186: Methyl-accepting chemotaxis protein [K03406]
  LBF_4187: Methyl-accepting chemotaxis protein [K03406]
  LBF_0574: Methyl-accepting chemotaxis protein [K03776]
  cheW-1 (LBF_0464): Chemotaxis signal transduction protein with CheW domain [K03408]
  LBF_0888: Chemotaxis signal transduction protein [K03408]
  cheW-2 (LBF_1530): Chemotaxis signal transduction protein [K03408]
  cheW (LBF_2325): Chemotaxis signal transduction protein [K03408]
  LBF_0887: Chemotaxis protein histidine kinase [K03407; EC 2.7.13.3]
  cheA (LBF_1532): Chemotaxis protein histidine kinase [K03407; EC 2.7.13.3]
  cheA-1 (LBF_2324): Chemotaxis protein histidine kinase [K03407; EC 2.7.13.3]
  LBF_0883: Response regulator receiver domain [K03413]
  LBF_0884: Response regulator receiver domain [K03413]
  cheY (LBF_1534): Response regulator receiver domain [K03413]
  LBF_2252: Receiver component of a two-component response regulator [K03413]
  LBF_2322: Response regulator, receiver domain [K03413]
  LBF_0886: Chemotaxis response regulator containing a CheY-like receiver domain and a methylesterase domain [K03412; EC 3.1.1.61, 3.5.1.44]
  LBF_1528: Chemotaxis response regulator containing a CheY-like receiver domain and a methylesterase domain [K03412; EC 3.1.1.61, 3.5.1.44]
  cheB (LBF_2323): Chemotaxis response regulator containing a CheY domain [K03412; EC 3.1.1.61, 3.5.1.44]
  LBF_1423: TRAP-type C4-dicarboxylate transport system, periplasmic component [K11688]
  LBF_1422: TRAP-type C4-dicarboxylate transport system, small permease component [K11689]
  LBF_1421: TRAP-type C4-dicarboxylate transport system, large permease component [K11690]
  LBF_0093: Two component response regulator [K14986; EC 2.7.13.3]
  LBF_0600: Cyclic nucleotide binding protein [K10914]
  LBF_1108: cAMP-binding protein, regulatory protein [K10914]
  LBF_1384: cAMP-binding protein, regulatory protein [K10914]
  ccoN (LBF_4063): Cytochrome [K00404; EC 7.1.1.9]
